One subsystem of Gut microbiome atlas model msp_1102, a genome-scale metabolic model of Firmicutes bacterium CAG:552 (metagenomic species pangenome msp_1102): 10 reactions.
The model file names no subsystems; reactions are grouped by the subsystem or pathway that their identifiers have in BiGG, VMH, KEGG or MetaCyc, so a group may be only a fragment of its pathway.

reaction | equation | compartment | EC | gene rule | PMID
ATP:4-amino-5-hydroxymethyl-2-methylpyrimidine 5-phosphotransferase | ATP + Toxopyrimidine => ADP + 4-Amino-5-phosphomethyl-2-methylpyrimidine | cytosol | 2.7.1.49 | - | -
ATP:4-amino-2-methyl-5-phosphomethylpyrimidine phosphotransferase | ATP + 4-Amino-5-phosphomethyl-2-methylpyrimidine <=> ADP + 4-Amino-2-methyl-5-diphosphomethylpyrimidine | cytosol | 2.7.4.7 | - | -
2-Methyl-4-amino-5-hydroxymethylpyrimidine-diphosphate:4-methyl-5- | H+ + 4-Methyl-5--2-phosphoethyl-thiazole + 4-Amino-2-methyl-5-diphosphomethylpyrimidine <=> PPi + Thiamine phosphate | cytosol | 2.5.1.3 | - | -
thiamin phosphatase, extracellular | H2O + Thiamine phosphate => Phosphate + H+ + Thiamin | cytosol | 3.1.3.-, 3.1.3.2 | - | -
ATP:thiamin pyrophosphotransferase | ATP + Thiamin => AMP + TPP | cytosol | 2.7.6.2 | - | -
Thiamin diphosphate phosphohydrolase | H2O + TPP => Phosphate + H+ + Thiamine phosphate | cytosol | 3.6.1.15 | - | -
ATP:thiamin pyrophosphotransferase | ATP + TPP <=> ADP + Thiamin triphosphate | cytosol | 2.7.4.15, 2.7.6.2 | - | -
ATP:4-methyl-5-(2-hydroxyethyl)-thiazole 2-phosphotransferase | ATP + 4-Methyl-5--2-hydroxyethyl-thiazole => ADP + 4-Methyl-5--2-phosphoethyl-thiazole | cytosol | 2.7.1.50 | - | -
1-Deoxy-D-xylulose-5-phosphate pyruvate-lyase (carboxylating) | Pyruvate + H+ + Glyceraldehyde3-phosphate => CO2 + 1-deoxy-D-xylulose5-phosphate | cytosol | 2.2.1.7 | - | -
L-cysteine:[ThiI] sulfurtransferase | L-Cysteine + C15811 <=> L-Alanine + C15812 | cytosol | 2.8.1.7 | - | -

Subsystem: Thiamine metabolism